Automatic model generated with PRIAM (SantosRAC/UNICAMP_RACSMaster): Reactions with no subsystem (part 3 of 3)
Organism: an organism or community that the file does not name
433 reactions and 420 genes.

290. donor:hydrogen-peroxide oxidoreductase (R03532)
   Reduced acceptor + Hydrogen peroxide <=> Acceptor + 2 H2O  (UNK_COMP)
   Genes: evm_model_KI545856_1_77 or evm_model_KI545868_1_86

291. rxn07309 (R07478)
   N-(4-Aminobutylidene)-[eIF5A-precursor]-lysine + NADH + H+ => [eIF5A-precursor]-deoxyhypusine + NAD+  (UNK_COMP)
   Genes: evm_model_KI545851_1_80

292. _1.18.1.2-RXN
   2 Reduced ferredoxin + NADP+ + H+ => 2 Oxidized ferredoxin + NADPH  (UNK_COMP)
   Genes: evm_model_KI545873_1_374

293. RXN-14906
   ATP + -Thr- => ADP + MAP-Kinase-L-Phosphothreonine + H+  (UNK_COMP)
   Genes: evm_model_KI545866_1_11 or evm_model_KI545873_1_295

294. TRANS-RXN-249
   ATP + H2O <=> ADP + Orthophosphate  (UNK_COMP)
   Genes: evm_model_KI545859_1_59 or evm_model_KI545894_1_34 or evm_model_KI545857_1_21 or evm_model_KI545884_1_118 or evm_model_KI545859_1_12 or evm_model_KI545873_1_480 or evm_model_KI545864_1_26 or evm_model_KI545853_1_39 or evm_model_KI545855_1_152 or evm_model_KI545895_1_86 or evm_model_KI545891_1_17 or evm_model_KI545873_1_317

295. _2.3.1.154-RXN
   Propanoyl-CoA + 4,8,12-Trimethyltridecanoyl-CoA <=> CoA + 3-Oxopristanoyl-CoA  (UNK_COMP)
   Genes: evm_model_KI545862_1_563

296. PHOSPHATIDYLCHOLINE-DESATURASE-RXN
   1-Acyl-2-oleoyl-sn-glycero-3-phosphocholine + NAD+ <=> 1-Acyl-2-linoleoyl-sn-glycero-3-phosphocholine + H+ + NADH  (UNK_COMP)
   Genes: evm_model_KI545873_1_379

297. _2.7.8.19-RXN
   UDP-glucose + D-Mannosylglycoprotein <=> H+ + 6-(D-Glucose-1-phospho)-D-mannosylglycoprotein + UMP  (UNK_COMP)
   Genes: evm_model_KI545862_1_77

298. _3.7.1.8-RXN
   2,6-Dioxo-6-phenylhexa-3-enoate + H2O <=> 2-Hydroxy-2,4-pentadienoate + Benzoate + H+  (UNK_COMP)
   Genes: evm_model_KI545851_1_494

299. _3.1.1.23-RXN
   1-Acylglycerol + H2O => Fatty acid + Glycerol + H+  (UNK_COMP)
   Genes: evm_model_KI545892_1_223

300. 2-Lysophosphatidylcholine acylhydrolase (R01309)
   2 H2O + Phosphatidylcholine <=> 2 Fatty acid + sn-Glycero-3-phosphocholine  (UNK_COMP)
   Genes: evm_model_KI545873_1_191 or evm_model_KI545873_1_372

301. RXN66-20-CPD-4184/NADPH/OXYGEN-MOLECULE/PROTON//CPD-8617/NADP/WATER.59.
   4alpha-Methylcholesta-8-en-3beta-ol + NADPH + Oxygen + H+ => (3beta,4alpha,5alpha)-4-(hydroxymethyl)cholest-8-en-3-ol + NADP+ + H2O  (UNK_COMP)
   Genes: evm_model_KI545873_1_17

302. RXN66-21-CPD-8617/NADPH/OXYGEN-MOLECULE/PROTON//CPD-8618/NADP/WATER.59.
   (3beta,4alpha,5alpha)-4-(hydroxymethyl)cholest-8-en-3-ol + NADPH + Oxygen + H+ => (3beta,4alpha,5alpha)-3-hydroxycholest-8-ene-4-carbaldehyde + NADP+ + 2 H2O  (UNK_COMP)
   Genes: evm_model_KI545873_1_17

303. RXN66-22-CPD-8618/NADPH/OXYGEN-MOLECULE//CPD-8619/NADP/WATER.52.
   (3beta,4alpha,5alpha)-3-hydroxycholest-8-ene-4-carbaldehyde + NADPH + Oxygen => (3beta,4alpha,5alpha)-3-hydroxycholest-8-ene-4-carboxylate + NADP+ + H2O  (UNK_COMP)
   Genes: evm_model_KI545873_1_17

304. RXN66-22-CPD-8618/NADH/OXYGEN-MOLECULE//CPD-8619/NAD/WATER.50.
   (3beta,4alpha,5alpha)-3-hydroxycholest-8-ene-4-carbaldehyde + NADH + Oxygen => (3beta,4alpha,5alpha)-3-hydroxycholest-8-ene-4-carboxylate + NAD+ + H2O  (UNK_COMP)
   Genes: evm_model_KI545873_1_17

305. RXN66-21-CPD-8617/NADH/OXYGEN-MOLECULE/PROTON//CPD-8618/NAD/WATER.57.
   (3beta,4alpha,5alpha)-4-(hydroxymethyl)cholest-8-en-3-ol + NADH + Oxygen + H+ => (3beta,4alpha,5alpha)-3-hydroxycholest-8-ene-4-carbaldehyde + NAD+ + 2 H2O  (UNK_COMP)
   Genes: evm_model_KI545873_1_17

306. RXN66-20-CPD-4184/NADH/OXYGEN-MOLECULE/PROTON//CPD-8617/NAD/WATER.57.
   4alpha-Methylcholesta-8-en-3beta-ol + NADH + Oxygen + H+ => (3beta,4alpha,5alpha)-4-(hydroxymethyl)cholest-8-en-3-ol + NAD+ + H2O  (UNK_COMP)
   Genes: evm_model_KI545873_1_17

307. RXN66-15-CPD-8610/NADPH/OXYGEN-MOLECULE/PROTON//CPD-8611/NADP/WATER.59.
   4,4-Dimethyl-5alpha-cholesta-8-en-3beta-ol + NADPH + Oxygen + H+ => (3beta,4alpha,5alpha)-4-(hydroxymethyl)-4-methylcholest-8-en-3-ol + NADP+ + H2O  (UNK_COMP)
   Genes: evm_model_KI545873_1_17

308. RXN66-16-CPD-8611/NADPH/OXYGEN-MOLECULE/PROTON//CPD-8612/NADP/WATER.59.
   (3beta,4alpha,5alpha)-4-(hydroxymethyl)-4-methylcholest-8-en-3-ol + NADPH + Oxygen + H+ => (3beta,4alpha,5alpha)-3-hydroxy-4-methylcholest-8-ene-4-carbaldehyde + NADP+ + 2 H2O  (UNK_COMP)
   Genes: evm_model_KI545873_1_17

309. RXN66-17-CPD-8612/NADPH/OXYGEN-MOLECULE//CPD-8613/NADP/WATER.52.
   (3beta,4alpha,5alpha)-3-hydroxy-4-methylcholest-8-ene-4-carbaldehyde + NADPH + Oxygen => (3beta,4alpha,5alpha)-3-hydroxy-4-methylcholest-8-ene-4-carboxylate + NADP+ + H2O  (UNK_COMP)
   Genes: evm_model_KI545873_1_17

310. RXN66-17-CPD-8612/NADH/OXYGEN-MOLECULE//CPD-8613/NAD/WATER.50.
   (3beta,4alpha,5alpha)-3-hydroxy-4-methylcholest-8-ene-4-carbaldehyde + NADH + Oxygen => (3beta,4alpha,5alpha)-3-hydroxy-4-methylcholest-8-ene-4-carboxylate + NAD+ + H2O  (UNK_COMP)
   Genes: evm_model_KI545873_1_17

311. RXN66-16-CPD-8611/NADH/OXYGEN-MOLECULE/PROTON//CPD-8612/NAD/WATER.57.
   (3beta,4alpha,5alpha)-4-(hydroxymethyl)-4-methylcholest-8-en-3-ol + NADH + Oxygen + H+ => (3beta,4alpha,5alpha)-3-hydroxy-4-methylcholest-8-ene-4-carbaldehyde + NAD+ + 2 H2O  (UNK_COMP)
   Genes: evm_model_KI545873_1_17

312. RXN66-15-CPD-8610/NADH/OXYGEN-MOLECULE/PROTON//CPD-8611/NAD/WATER.57.
   4,4-Dimethyl-5alpha-cholesta-8-en-3beta-ol + NADH + Oxygen + H+ => (3beta,4alpha,5alpha)-4-(hydroxymethyl)-4-methylcholest-8-en-3-ol + NAD+ + H2O  (UNK_COMP)
   Genes: evm_model_KI545873_1_17

313. RXN66-315-4-METHYL-824-CHOLESTADIENOL/NADPH/OXYGEN-MOLECULE/PROTON//CPD-4579/NADP/WATER.78.
   4alpha-Methylzymosterol + NADPH + Oxygen + H+ => (1R,3aR,5aS,6R,7S,9aS,11aR)-6-(hydroxymethyl)-9a,11a-dimethyl-1-[(2R)-6-methylhept-5-en-2-yl]-2,3,3a,4,5,5a,6,7,8,9,9a,10,11,11a-tetradecahydro-1H-cyclopenta[a]phenanthren-7-ol + NADP+ + H2O  (UNK_COMP)
   Genes: evm_model_KI545873_1_17

314. RXN66-316-CPD-4579/NADPH/OXYGEN-MOLECULE/PROTON//CPD-4580/NADP/WATER.59.
   (1R,3aR,5aS,6R,7S,9aS,11aR)-6-(hydroxymethyl)-9a,11a-dimethyl-1-[(2R)-6-methylhept-5-en-2-yl]-2,3,3a,4,5,5a,6,7,8,9,9a,10,11,11a-tetradecahydro-1H-cyclopenta[a]phenanthren-7-ol + NADPH + Oxygen + H+ => (1R,3aR,5aS,6S,7S,9aS,11aR)-7-hydroxy-9a,11a-dimethyl-1-[(2R)-6-methylhept-5-en-2-yl]-2,3,3a,4,5,5a,6,7,8,9,9a,10,11,11a-tetradecahydro-1H-cyclopenta[a]phenanthrene-6-carbaldehyde + NADP+ + 2 H2O  (UNK_COMP)
   Genes: evm_model_KI545873_1_17

315. RXN66-317-CPD-4580/NADPH/OXYGEN-MOLECULE//CPD-4702/NADP/WATER.52.
   (1R,3aR,5aS,6S,7S,9aS,11aR)-7-hydroxy-9a,11a-dimethyl-1-[(2R)-6-methylhept-5-en-2-yl]-2,3,3a,4,5,5a,6,7,8,9,9a,10,11,11a-tetradecahydro-1H-cyclopenta[a]phenanthrene-6-carbaldehyde + NADPH + Oxygen => 4alpha-carboxy-5alpha-cholesta-8,24-dien-3beta-ol + NADP+ + H2O  (UNK_COMP)
   Genes: evm_model_KI545873_1_17

316. RXN66-317-CPD-4580/NADH/OXYGEN-MOLECULE//CPD-4702/NAD/WATER.50.
   (1R,3aR,5aS,6S,7S,9aS,11aR)-7-hydroxy-9a,11a-dimethyl-1-[(2R)-6-methylhept-5-en-2-yl]-2,3,3a,4,5,5a,6,7,8,9,9a,10,11,11a-tetradecahydro-1H-cyclopenta[a]phenanthrene-6-carbaldehyde + NADH + Oxygen => 4alpha-carboxy-5alpha-cholesta-8,24-dien-3beta-ol + NAD+ + H2O  (UNK_COMP)
   Genes: evm_model_KI545873_1_17

317. RXN66-316-CPD-4579/NADH/OXYGEN-MOLECULE/PROTON//CPD-4580/NAD/WATER.57.
   (1R,3aR,5aS,6R,7S,9aS,11aR)-6-(hydroxymethyl)-9a,11a-dimethyl-1-[(2R)-6-methylhept-5-en-2-yl]-2,3,3a,4,5,5a,6,7,8,9,9a,10,11,11a-tetradecahydro-1H-cyclopenta[a]phenanthren-7-ol + NADH + Oxygen + H+ => (1R,3aR,5aS,6S,7S,9aS,11aR)-7-hydroxy-9a,11a-dimethyl-1-[(2R)-6-methylhept-5-en-2-yl]-2,3,3a,4,5,5a,6,7,8,9,9a,10,11,11a-tetradecahydro-1H-cyclopenta[a]phenanthrene-6-carbaldehyde + NAD+ + 2 H2O  (UNK_COMP)
   Genes: evm_model_KI545873_1_17

318. RXN66-315-4-METHYL-824-CHOLESTADIENOL/NADH/OXYGEN-MOLECULE/PROTON//CPD-4579/NAD/WATER.76.
   4alpha-Methylzymosterol + NADH + Oxygen + H+ => (1R,3aR,5aS,6R,7S,9aS,11aR)-6-(hydroxymethyl)-9a,11a-dimethyl-1-[(2R)-6-methylhept-5-en-2-yl]-2,3,3a,4,5,5a,6,7,8,9,9a,10,11,11a-tetradecahydro-1H-cyclopenta[a]phenanthren-7-ol + NAD+ + H2O  (UNK_COMP)
   Genes: evm_model_KI545873_1_17

319. RXN66-310-44-DIMETHYL-824-CHOLESTADIENOL/NADPH/OXYGEN-MOLECULE/PROTON//CPD-4575/NADP/WATER.81.
   14-Demethyllanosterol + NADPH + Oxygen + H+ => (3beta,4alpha,5alpha)-4-(hydroxymethyl)-4-methylcholesta-8,24-dien-3-ol + NADP+ + H2O  (UNK_COMP)
   Genes: evm_model_KI545873_1_17

320. RXN66-311-CPD-4575/NADPH/OXYGEN-MOLECULE/PROTON//CPD-4576/NADP/WATER.59.
   (3beta,4alpha,5alpha)-4-(hydroxymethyl)-4-methylcholesta-8,24-dien-3-ol + NADPH + Oxygen + H+ => (3beta,4alpha,5alpha)-3-hydroxy-4-methylcholesta-8,24-diene-4-carbaldehyde + NADP+ + 2 H2O  (UNK_COMP)
   Genes: evm_model_KI545873_1_17

321. RXN66-312-CPD-4576/NADPH/OXYGEN-MOLECULE//CPD-4577/NADP/WATER.52.
   (3beta,4alpha,5alpha)-3-hydroxy-4-methylcholesta-8,24-diene-4-carbaldehyde + NADPH + Oxygen => 4alpha-Methylzymosterol-4-carboxylate + NADP+ + H2O  (UNK_COMP)
   Genes: evm_model_KI545873_1_17

322. RXN66-312-CPD-4576/NADH/OXYGEN-MOLECULE//CPD-4577/NAD/WATER.50.
   (3beta,4alpha,5alpha)-3-hydroxy-4-methylcholesta-8,24-diene-4-carbaldehyde + NADH + Oxygen => 4alpha-Methylzymosterol-4-carboxylate + NAD+ + H2O  (UNK_COMP)
   Genes: evm_model_KI545873_1_17

323. RXN66-311-CPD-4575/NADH/OXYGEN-MOLECULE/PROTON//CPD-4576/NAD/WATER.57.
   (3beta,4alpha,5alpha)-4-(hydroxymethyl)-4-methylcholesta-8,24-dien-3-ol + NADH + Oxygen + H+ => (3beta,4alpha,5alpha)-3-hydroxy-4-methylcholesta-8,24-diene-4-carbaldehyde + NAD+ + 2 H2O  (UNK_COMP)
   Genes: evm_model_KI545873_1_17

324. RXN66-310-44-DIMETHYL-824-CHOLESTADIENOL/NADH/OXYGEN-MOLECULE/PROTON//CPD-4575/NAD/WATER.79.
   14-Demethyllanosterol + NADH + Oxygen + H+ => (3beta,4alpha,5alpha)-4-(hydroxymethyl)-4-methylcholesta-8,24-dien-3-ol + NAD+ + H2O  (UNK_COMP)
   Genes: evm_model_KI545873_1_17

325. _1.6.5.7-RXN
   2-Hydroxy-1,4-benzoquinone + NADH + 2 H+ <=> Benzene-1,2,4-triol + NAD+  (UNK_COMP)
   Genes: evm_model_KI545893_1_233

326. ACYL-COA-HYDROLASE-RXN-PROPIONYL-COA/WATER//PROPIONATE/CO-A/PROTON.44.
   Propanoyl-CoA + H2O => Propanoate + CoA + H+  (UNK_COMP)
   Genes: evm_model_KI545851_1_349

327. ACYL-COA-HYDROLASE-RXN-CPD-196/WATER//CPD-195/CO-A/PROTON.35.
   Octanoyl-CoA + H2O => Octanoic acid + CoA + H+  (UNK_COMP)
   Genes: evm_model_KI545851_1_349

328. ACYL-COA-HYDROLASE-RXN-CPD-10267/WATER//CPD-3617/CO-A/PROTON.38.
   Decanoyl-CoA + H2O => Decanoic acid + CoA + H+  (UNK_COMP)
   Genes: evm_model_KI545851_1_349

329. ACYL-COA-HYDROLASE-RXN-CPD-11517/WATER//CPD-730/CO-A/PROTON.37.
   OPC8-CoA + H2O => 8-[(1R,2R)-3-Oxo-2-{(Z)-pent-2-enyl}cyclopentyl]octanoate + CoA + H+  (UNK_COMP)
   Genes: evm_model_KI545851_1_349

330. KETOACYLCOATHIOL-RXN-CPD-9965/ACETYL-COA//CPD-10283/CO-A.36.
   3'-phosphonatoadenosine 5'-{3-[(3R)-3-hydroxy-2,2-dimethyl-4-oxo-4-{[3-({2-[(3-oxodocosanoyl)sulfanyl]ethyl}amino)-3-oxopropyl]amino}butyl] diphosphate} + CoA => Eicosanoyl-CoA + Acetyl-CoA  (UNK_COMP)
   Genes: evm_model_KI545873_1_331 or evm_model_KI545891_1_86 or evm_model_KI545893_1_89 or evm_model_KI545862_1_401

331. ALDEHYDE-DEHYDROGENASE-NADORNOP+-RXN-METHYL-GLYOXAL/NADP/WATER//PYRUVATE/NADPH/PROTON.49.
   Methylglyoxal + NADP+ + H2O => Pyruvate + NADPH + 2 H+  (UNK_COMP)
   Genes: evm_model_KI545894_1_251

332. ALDEHYDE-DEHYDROGENASE-NADORNOP+-RXN-CPD-14926/NADP/WATER//CPD-14927/NADPH/PROTON.45.
   2E-phytenal + NADP+ + H2O => (E)-3,7,11,15-tetramethylhexadec-2-enoic acid + NADPH + 2 H+  (UNK_COMP)
   Genes: evm_model_KI545894_1_251

333. ALDEHYDE-DEHYDROGENASE-NADORNOP+-RXN-CPD-665/NADP/WATER//PROPIONATE/NADPH/PROTON.44.
   Propanal + NADP+ + H2O => Propanoate + NADPH + 2 H+  (UNK_COMP)
   Genes: evm_model_KI545894_1_251

334. ALDEHYDE-DEHYDROGENASE-NADORNOP+-RXN-CPD-665/NAD/WATER//PROPIONATE/NADH/PROTON.42.
   Propanal + NAD+ + H2O => Propanoate + NADH + 2 H+  (UNK_COMP)
   Genes: evm_model_KI545894_1_251

335. ALDEHYDE-DEHYDROGENASE-NADORNOP+-RXN-SALICYLALDEHYDE/NADP/WATER//CPD-110/NADPH/PROTON.49.
   Salicylaldehyde + NADP+ + H2O => Salicylate + NADPH + 2 H+  (UNK_COMP)
   Genes: evm_model_KI545894_1_251

336. ALDEHYDE-DEHYDROGENASE-NADORNOP+-RXN-2-TRANS6-TRANS-FARNESAL/NADP/WATER//CPD-12585/NADPH/PROTON.59.
   2-trans,6-trans-Farnesal + NADP+ + H2O => Farnesoic acid + NADPH + 2 H+  (UNK_COMP)
   Genes: evm_model_KI545894_1_251

337. ALDEHYDE-DEHYDROGENASE-NADORNOP+-RXN-CPD-12708/NADP/WATER//CPD-12709/NADPH/PROTON.45.
   Fluoroacetaldehyde + NADP+ + H2O => CPD-12709 + NADPH + 2 H+  (UNK_COMP)
   Genes: evm_model_KI545894_1_251

338. RXN-5581-INDOLE_ACETALDEHYDE/NADP/WATER//INDOLE_ACETATE_AUXIN/NADPH/PROTON.66.
   Indole-3-acetaldehyde + NADP+ + H2O => Indole-3-acetate + NADPH + 2 H+  (UNK_COMP)
   Genes: evm_model_KI545894_1_251

339. RXN-6002-CPD-5682/NADP/WATER//MAL/NADPH/PROTON.38.
   3-hydroxy-4-oxobutanoate + NADP+ + H2O => (S)-Malate + NADPH + 2 H+  (UNK_COMP)
   Genes: evm_model_KI545894_1_251

340. RXN-6002-CPD-5682/NAD/WATER//MAL/NADH/PROTON.36.
   3-hydroxy-4-oxobutanoate + NAD+ + H2O => (S)-Malate + NADH + 2 H+  (UNK_COMP)
   Genes: evm_model_KI545894_1_251

341. _3.2.1.25-RXN
   beta-D-Mannoside + H2O => beta-D-Mannose + Alcohol  (UNK_COMP)
   Genes: evm_model_KI545858_1_18

342. Uracil-5-carboxylate carboxy-lyase (URACIL-5-CARBOXYLATE-DECARBOXYLASE-RXN)
   H+ + Uracil 5-carboxylate <=> CO2 + Uracil  (UNK_COMP)
   Genes: evm_model_KI545853_1_73

343. _6.3.2.26-RXN
   L-2-Aminoadipate + L-Cysteine + L-Valine + 3 ATP + H2O => 3 H+ + delta-(L-2-Aminoadipyl)-L-cysteinyl-D-valine + 3 AMP + 3 Diphosphate  (UNK_COMP)
   Genes: evm_model_KI545858_1_94

344. _1.1.1.255-RXN
   NAD+ + Mannitol <=> D-Mannose + H+ + NADH  (UNK_COMP)
   Genes: evm_model_KI545894_1_242 or evm_model_KI545851_1_431

345. _3-HYDROXYISOBUTYRYL-COA-HYDROLASE-RXN
   (S)-3-Hydroxyisobutyryl-CoA + H2O => (S)-3-Hydroxyisobutyrate + H+ + CoA  (UNK_COMP)
   Genes: evm_model_KI545892_1_262

346. _3-HYDROXYISOBUTYRATE-DEHYDROGENASE-RXN
   (S)-3-Hydroxyisobutyrate + NAD+ => H+ + NADH + (S)-Methylmalonate semialdehyde  (UNK_COMP)
   Genes: evm_model_KI545894_1_161

347. _1.14.19.6-RXN
   Oleoyl-CoA + NADPH + H+ => Linoleoyl-CoA + NADP+  (UNK_COMP)
   Genes: evm_model_KI545873_1_379

348. _1.14.19.3-RXN
   Linoleoyl-CoA + Oxygen + NADPH + H+ => gamma-Linolenoyl-CoA + 2 H2O + NADP+  (UNK_COMP)
   Genes: evm_model_KI545884_1_386

349. GAMMA_LINOLENOYL-COA-HYDROLASE-RXN
   gamma-Linolenoyl-CoA + H2O => H+ + alpha-Linolenic acid + CoA  (UNK_COMP)
   Genes: evm_model_KI545851_1_349

350. LINOLEOYL-COA-HYDROLASE-RXN
   Linoleoyl-CoA + H2O => H+ + Linoleic acid + CoA  (UNK_COMP)
   Genes: evm_model_KI545851_1_349

351. rxn04138 (R06132)
   alpha-Amino acid <=> 2,3-Ene acid + Ammonia  (UNK_COMP)
   Genes: evm_model_KI545873_1_316 or evm_model_KI545851_1_593 or evm_model_KI545851_1_88 or evm_model_KI545891_1_162

352. cutin hydrolase (R05793)
   Cutin + H2O <=> Cutin monomer  (UNK_COMP)
   Genes: evm_model_KI545863_1_133

353. 4a-hydroxytetrahydrobiopterin hydro-lyase (R04734)
   4a-Hydroxytetrahydrobiopterin <=> Dihydrobiopterin + H2O  (UNK_COMP)
   Genes: evm_model_KI545862_1_578

354. UDPglucose:sterol 3-O-beta-D-glucosyltransferase (R02113)
   Sterol + UDP-glucose <=> Sterol 3-beta-D-glucoside + UDP  (UNK_COMP)
   Genes: evm_model_KI545894_1_28 or evm_model_KI545891_1_286

355. Ubiquitin-C-terminal-thiolester hydrolase (R02418)
   Ubiquitin C-terminal thiolester + H2O <=> Ubiquitin + Thiol  (UNK_COMP)
   Genes: evm_model_KI545861_1_55 or evm_model_KI545851_1_393 or evm_model_KI545862_1_474 or evm_model_KI545884_1_228 or evm_model_KI545855_1_202 or evm_model_KI545851_1_543 or evm_model_KI545851_1_616 or evm_model_KI545855_1_111 or evm_model_KI545892_1_92 or evm_model_KI545851_1_315 or evm_model_KI545863_1_90

356. Aminoacyl-tRNA aminoacylhydrolase (R04238)
   N-Substituted aminoacyl-tRNA + H2O <=> N-Substituted amino acid + tRNA  (UNK_COMP)
   Genes: evm_model_KI545862_1_424

357. R10790
   Oxygen + H+ + NADH + L-Ornithine <=> NAD+ + H2O + N5-Hydroxy-L-ornithine  (UNK_COMP)
   Genes: evm_model_KI545858_1_95

358. R10789
   Oxygen + H+ + NADPH + L-Ornithine <=> NADP+ + H2O + N5-Hydroxy-L-ornithine  (UNK_COMP)
   Genes: evm_model_KI545858_1_95 or evm_model_KI545891_1_229

359. Benzenediol:oxygen oxidoreductase (R00083)
   4 Benzenediol + Oxygen <=> 4 Semiquinone + 2 H2O  (UNK_COMP)
   Genes: evm_model_KI545851_1_117

360. L-threonylcarbamoyladenylate:adenine in tRNA N6-L-threonylcarbamoyltransferase (R10648)
   tRNA adenine + L-Threonylcarbamoyladenylate <=> N6-L-Threonylcarbamoyladenine in tRNA + AMP  (UNK_COMP)
   Genes: evm_model_KI545884_1_207 or evm_model_KI545873_1_591

361. geranylgeranyl-diphosphate:geranylgeranyl-diphosphate geranylgeranyltransferase (15-cis-phytoene forming) (R10177)
   2 Geranylgeranyl diphosphate <=> 15-cis-Phytoene + 2 Diphosphate  (UNK_COMP)
   Genes: evm_model_KI545865_1_20

362. 15-cis-phytoene desaturase (RXN-11355)
   15-cis-Phytoene + 2 Plastoquinone => 9,15,9'-tricis-zeta-Carotene + 2 PLASTOQUINOL-1  (UNK_COMP)
   Genes: evm_model_KI545855_1_93

363. tRNA(adenine34) aminohydrolase (R10223)
   tRNA adenine + H2O <=> tRNA hypoxanthine + Ammonia  (UNK_COMP)
   Genes: evm_model_KI545851_1_209

364. NADPH:ferricytochrome-b5 oxidoreductase (R08539)
   NADPH + 2 Ferricytochrome b5 <=> NADP+ + 2 Ferrocytochrome b5  (UNK_COMP)
   Genes: evm_model_KI545865_1_21

365. sn-glycerol 3-phosphate:quinone oxidoreductase (R00849)
   sn-Glycerol 3-phosphate + Quinone <=> Hydroquinone + Glycerone phosphate  (UNK_COMP)
   Genes: evm_model_KI545862_1_176

366. sn-glycerol 3-phosphate:ubiquinone oxidoreductase (R08657)
   sn-Glycerol 3-phosphate + Ubiquinone <=> Ubiquinol + Glycerone phosphate  (UNK_COMP)
   Genes: evm_model_KI545862_1_176

367. GTP:mRNA guanylyltransferase (R03828)
   GTP + (5')ppPur-mRNA <=> G(5')pppPur-mRNA + Diphosphate  (UNK_COMP)
   Genes: evm_model_KI545857_1_181

368. 7-Methylguanosine 5'-triphospho-5'-polynucleotide (R04368)
   7-Methylguanosine 5'-triphospho-5'-oligonucleotide + H2O <=> 7-Methylguanosine 5'-phosphate + Oligonucleotide 5'-diphosphate  (UNK_COMP)
   Genes: evm_model_KI545862_1_327

369. Acyl-[acyl-carrier-protein]:malonyl-[acyl-carrier-protein] (R02768)
   Malonyl-[acyl-carrier protein] + Acyl-[acyl-carrier protein] <=> Acyl-carrier protein + 3-Oxoacyl-[acyl-carrier protein] + CO2  (UNK_COMP)
   Genes: evm_model_KI545892_1_152

370. acyl-ACP:1-acyl-sn-glycerol-3-phosphate 2-O-acyltransferase (R09381)
   1-Acyl-sn-glycerol 3-phosphate + Acyl-[acyl-carrier protein] <=> Phosphatidate + Acyl-carrier protein  (UNK_COMP)
   Genes: evm_model_KI545866_1_29

371. 2,3-Dehydroacyl-CoA:1-acyl-sn-glycerol-3-phosphate (R02760)
   1-Acyl-sn-glycerol 3-phosphate + 2,3-Dehydroacyl-CoA <=> Phosphatidate + CoA  (UNK_COMP)
   Genes: evm_model_KI545866_1_29

372. L-Histidinol:NAD+ oxidoreductase (R01158)
   L-Histidinol + 2 NAD+ + H2O => 2 H+ + 2 NADH + L-Histidine  (UNK_COMP)
   Genes: evm_model_KI545895_1_110

373. Pyrophosphate:L-serine O-phosphotransferase (R00584)
   L-Serine + Diphosphate <=> Orthophosphate + O-Phospho-L-serine  (UNK_COMP)

374. 2-oxoglutarate:[dihydrolipoyllysine-residue (R01700)
   2-Oxoglutarate + Enzyme N6-(lipoyl)lysine <=> [Dihydrolipoyllysine-residue succinyltransferase] S-succinyldihydrolipoyllysine + CO2  (UNK_COMP)
   Genes: evm_model_KI545853_1_151

375. 4,4-Dimethyl-5alpha-cholest-7-en-3beta-ol,hydrogen-donor:oxygen (R04501)
   Oxygen + H+ + NADH + 4,4-Dimethyl-5alpha-cholest-7-en-3beta-ol <=> NAD+ + 4beta-Hydroxymethyl-4alpha-methyl-5alpha-cholest-7-en-3beta-ol + H2O  (UNK_COMP)
   Genes: evm_model_KI545884_1_79

376. 4,4-dimethyl-5a-cholest-7-en-3b-ol,hydrogen-donor:oxygen (R05733)
   Oxygen + H+ + NADH + 4beta-Hydroxymethyl-4alpha-methyl-5alpha-cholest-7-en-3beta-ol <=> 3beta-Hydroxy-4beta-methyl-5alpha-cholest-7-ene-4alpha-carbaldehyde + NAD+ + 2 H2O  (UNK_COMP)
   Genes: evm_model_KI545884_1_79

377. RXN-6269-CPD-5845/NADPH/OXYGEN-MOLECULE//CPD-5846/NADP/WATER.52.
   3beta-Hydroxy-4beta-methyl-5alpha-cholest-7-ene-4alpha-carbaldehyde + NADPH + Oxygen => 3beta-Hydroxy-4beta-methyl-5alpha-cholest-7-ene-4alpha-carboxylate + NADP+ + H2O  (UNK_COMP)
   Genes: evm_model_KI545873_1_17

378. RXN-6269-CPD-5845/NADH/OXYGEN-MOLECULE//CPD-5846/NAD/WATER.50.
   3beta-Hydroxy-4beta-methyl-5alpha-cholest-7-ene-4alpha-carbaldehyde + NADH + Oxygen => 3beta-Hydroxy-4beta-methyl-5alpha-cholest-7-ene-4alpha-carboxylate + NAD+ + H2O  (UNK_COMP)
   Genes: evm_model_KI545873_1_17

379. 4,4-dimethyl-5a-cholest-7-en-3b-ol,hydrogen-donor:oxygen (R05737)
   Oxygen + H+ + NADPH + 4beta-Hydroxymethyl-4alpha-methyl-5alpha-cholest-7-en-3beta-ol <=> NADP+ + 3beta-Hydroxy-4beta-methyl-5alpha-cholest-7-ene-4alpha-carbaldehyde + 2 H2O  (UNK_COMP)
   Genes: evm_model_KI545884_1_79

380. 4,4-dimethyl-5a-cholest-7-en-3b-ol,hydrogen-donor:oxygen (R05736)
   Oxygen + H+ + NADPH + 4,4-Dimethyl-5alpha-cholest-7-en-3beta-ol <=> NADP+ + 4beta-Hydroxymethyl-4alpha-methyl-5alpha-cholest-7-en-3beta-ol + H2O  (UNK_COMP)
   Genes: evm_model_KI545884_1_79

381. 3-isopropylmalate dehydratase (R10170)
   alpha-Isopropylmalate => (2R,3S)-3-Isopropylmalate  (UNK_COMP)
   Genes: evm_model_KI545863_1_19

382. 3-isopropylmalate dehydrogenase (R10052)
   (2R,3S)-3-Isopropylmalate + NAD+ => H+ + 4-Methyl-2-oxopentanoate + NADH + CO2  (UNK_COMP)
   Genes: evm_model_KI545873_1_175 or evm_model_KI545859_1_158

383. ATP:tau-protein O-phosphotransferase (R03744)
   tau-Protein + ATP => ADP + O-Phospho-tau-protein  (UNK_COMP)
   Genes: evm_model_KI545873_1_531

384. R10948
   ATP + HCO3- => ADP + Carboxyphosphate  (UNK_COMP)
   Genes: evm_model_KI545868_1_94 or evm_model_KI545865_1_9 or evm_model_KI545852_1_131

385. R10949
   Ammonia + Carboxyphosphate <=> Orthophosphate + Carbamate  (UNK_COMP)
   Genes: evm_model_KI545868_1_94 or evm_model_KI545865_1_9 or evm_model_KI545852_1_131

386. Acyl-CoA:oxygen 2-oxidoreductase (R00388)
   Oxygen + Acyl-CoA <=> Hydrogen peroxide + trans-2,3-Dehydroacyl-CoA  (UNK_COMP)
   Genes: evm_model_KI545854_1_193 or evm_model_KI545894_1_180 or evm_model_KI545862_1_545

387. (3R)-3-hydroxyacyl-CoA hydro-lyase (R09698)
   (3R)-3-Hydroxyacyl-CoA <=> H2O + trans-2,3-Dehydroacyl-CoA  (UNK_COMP)
   Genes: evm_model_KI545851_1_162

388. ATP:[DNA-directed RNA polymerase] phosphotransferase (R04358)
   ATP + [DNA-directed RNA polymerase] => ADP + Phospho-[DNA-directed RNA polymerase]  (UNK_COMP)
   Genes: evm_model_KI545893_1_254 or evm_model_KI545864_1_39

389. Glutathione S-transferase (R08512)
   Sulfuric monoester + Glutathione <=> R-S-Glutathione + Sulfate  (UNK_COMP)
   Genes: evm_model_KI545862_1_24

390. (1R,2S)-1-hydroxybutane-1,2,4-tricarboxylate:NAD+ oxidoreductase (R04862)
   Homoisocitrate + NAD+ => H+ + NADH + Oxaloglutarate  (UNK_COMP)
   Genes: evm_model_KI545857_1_175 or evm_model_KI545873_1_91

391. non-enzymatic reaction, mitochondrial (R01936)
   Oxaloglutarate => CO2 + 2-Oxoadipate  (UNK_COMP)
   Genes: evm_model_KI545857_1_175 or evm_model_KI545873_1_91

392. Thiol:oxygen oxidoreductase (R00057)
   Oxygen + 2 R'C(R)SH <=> Hydrogen peroxide + R'C(R)S-S(R)CR'  (UNK_COMP)
   Genes: evm_model_KI545884_1_68 or evm_model_KI545862_1_366

393. acyl-[acyl-carrier-protein]:NAD+ oxidoreductase (R01403)
   Acyl-[acyl-carrier protein] + NAD+ <=> trans-2,3-Dehydroacyl-[acyl-carrier protein] + H+ + NADH  (UNK_COMP)
   Genes: evm_model_KI545892_1_152

394. RXN-11026-LAUROYLCOA-CPD/OXYGEN-MOLECULE//CPD-7222/HYDROGEN-PEROXIDE.59.
   Lauroyl-CoA + Oxygen => 2-trans-Dodecenoyl-CoA + Hydrogen peroxide  (UNK_COMP)
   Genes: evm_model_KI545868_1_126

395. RXN-7699-POLYMER-INST-D-3-HYDROXYACYL-COA-C8-H16//CPD-7222/WATER.56.
   2-trans-Dodecenoyl-CoA + H2O => POLYMER-INST-D-3-HYDROXYACYL-COA-C8-H16  (UNK_COMP)
   Genes: evm_model_KI545851_1_163

396. RXN66-485-POLYMER-INST-D-3-HYDROXYACYL-COA-C8-H16/NAD//CPD0-2105/NADH/PROTON.67.
   POLYMER-INST-D-3-HYDROXYACYL-COA-C8-H16 + NAD+ => 3-Oxododecanoyl-CoA + NADH + H+  (UNK_COMP)
   Genes: evm_model_KI545893_1_113

397. ENOYL-COA-HYDRAT-RXN-POLYMER-INST-L-3-HYDROXYACYL-COA-C8-H16//CPD-7222/WATER.56.
   2-trans-Dodecenoyl-CoA + H2O => POLYMER-INST-L-3-HYDROXYACYL-COA-C8-H16  (UNK_COMP)
   Genes: evm_model_KI545862_1_484 or evm_model_KI545851_1_163

398. OHACYL-COA-DEHYDROG-RXN-POLYMER-INST-L-3-HYDROXYACYL-COA-C8-H16/NAD//CPD0-2105/NADH/PROTON.67.
   POLYMER-INST-L-3-HYDROXYACYL-COA-C8-H16 + NAD+ => 3-Oxododecanoyl-CoA + NADH + H+  (UNK_COMP)
   Genes: evm_model_KI545873_1_321 or evm_model_KI545893_1_113 or evm_model_KI545851_1_163 or evm_model_KI545894_1_77

399. RXN-11026-BUTYRYL-COA/OXYGEN-MOLECULE//CROTONYL-COA/HYDROGEN-PEROXIDE.60.
   Butanoyl-CoA + Oxygen => Crotonoyl-CoA + Hydrogen peroxide  (UNK_COMP)
   Genes: evm_model_KI545868_1_126

400. TRANSENOYLCOARED-RXN-BUTYRYL-COA/NADP//CROTONYL-COA/NADPH/PROTON.44.
   Butanoyl-CoA + NADP+ => Crotonoyl-CoA + NADPH + H+  (UNK_COMP)
   Genes: evm_model_KI545873_1_676

401. TRANSENOYLCOARED-RXN-LAUROYLCOA-CPD/NADP//CPD-7222/NADPH/PROTON.43.
   Lauroyl-CoA + NADP+ => 2-trans-Dodecenoyl-CoA + NADPH + H+  (UNK_COMP)
   Genes: evm_model_KI545873_1_676

402. _1-PHOSPHATIDYLINOSITOL-3-KINASE-RXN
   1-Phosphatidyl-D-myo-inositol + ATP => 1-Phosphatidyl-1D-myo-inositol 3-phosphate + ADP + H+  (UNK_COMP)
   Genes: evm_model_KI545893_1_172 or evm_model_KI545851_1_471

403. _2.7.1.150-RXN
   1-Phosphatidyl-1D-myo-inositol 3-phosphate + ATP => 1-Phosphatidyl-1D-myo-inositol 3,5-bisphosphate + ADP + H+  (UNK_COMP)
   Genes: evm_model_KI545873_1_558 or evm_model_KI545868_1_105

404. PHOSPHATIDYLINOSITOL-3-PHOSPHATASE-RXN
   1-Phosphatidyl-1D-myo-inositol 3-phosphate + H2O => 1-Phosphatidyl-D-myo-inositol + Orthophosphate  (UNK_COMP)
   Genes: evm_model_KI545851_1_192

405. _1-PHOSPHATIDYLINOSITOL-KINASE-RXN
   1-Phosphatidyl-D-myo-inositol + ATP => 1-Phosphatidyl-1D-myo-inositol 4-phosphate + ADP + H+  (UNK_COMP)
   Genes: evm_model_KI545865_1_80

406. _2.7.1.154-RXN
   1-Phosphatidyl-1D-myo-inositol 4-phosphate + ATP => 1-Phosphatidyl-1D-myo-inositol 3,4-bisphosphate + ADP + H+  (UNK_COMP)
   Genes: evm_model_KI545851_1_471

407. _2.7.1.68-RXN
   1-Phosphatidyl-1D-myo-inositol 4-phosphate + ATP => 1-Phosphatidyl-D-myo-inositol 4,5-bisphosphate + ADP + H+  (UNK_COMP)
   Genes: evm_model_KI545861_1_88

408. RXN-13334
   1-Phosphatidyl-1D-myo-inositol 4-phosphate + H2O => 1,2-Diacyl-sn-glycerol + 1D-myo-Inositol 1,4-bisphosphate + H+  (UNK_COMP)
   Genes: evm_model_KI545862_1_430

409. _2.4.1.198-RXN
   1-Phosphatidyl-D-myo-inositol + UDP-N-acetyl-alpha-D-glucosamine <=> N-Acetyl-D-glucosaminylphosphatidylinositol + UDP + H+  (UNK_COMP)
   Genes: evm_model_KI545858_1_6 or evm_model_KI545851_1_227

410. ACYLCOASYN-RXN-BUTYRIC_ACID/CO-A/ATP//BUTYRYL-COA/PPI/AMP.43.
   Butanoic acid + CoA + ATP => Butanoyl-CoA + Diphosphate + AMP  (UNK_COMP)
   Genes: evm_model_KI545851_1_18 or evm_model_KI545851_1_301

411. RXN-14193
   Butanoyl-CoA + FAD + H+ => Crotonoyl-CoA + FADH2  (UNK_COMP)
   Genes: evm_model_KI545873_1_676

412. ACYL-COA-HYDROLASE-RXN-BUTYRYL-COA/WATER//BUTYRIC_ACID/CO-A/PROTON.44.
   Butanoyl-CoA + H2O => Butanoic acid + CoA + H+  (UNK_COMP)
   Genes: evm_model_KI545851_1_349

413. ACYLCOASYN-RXN-DODECANOATE/CO-A/ATP//LAUROYLCOA-CPD/PPI/AMP.45.
   Dodecanoic acid + CoA + ATP => Lauroyl-CoA + Diphosphate + AMP  (UNK_COMP)
   Genes: evm_model_KI545851_1_18 or evm_model_KI545851_1_301

414. lauroyl-CoA dehydrogenase (RXN-14262)
   Lauroyl-CoA + FAD + H+ => 2-trans-Dodecenoyl-CoA + FADH2  (UNK_COMP)
   Genes: evm_model_KI545851_1_134 or evm_model_KI545873_1_676

415. ACYL-COA-HYDROLASE-RXN-LAUROYLCOA-CPD/WATER//DODECANOATE/CO-A/PROTON.46.
   Lauroyl-CoA + H2O => Dodecanoic acid + CoA + H+  (UNK_COMP)
   Genes: evm_model_KI545851_1_349

416. 15-tetracosenoate-CoA ligase (RXN-13290)
   Nervonic acid + CoA + ATP => Tetracosenoyl-CoA + Diphosphate + AMP  (UNK_COMP)
   Genes: evm_model_KI545851_1_18 or evm_model_KI545851_1_301

417. ACYL-COA-HYDROLASE-RXN-CPD-14269/WATER//CPD-14268/CO-A/PROTON.39.
   Tetracosenoyl-CoA + H2O => Nervonic acid + CoA + H+  (UNK_COMP)
   Genes: evm_model_KI545851_1_349

418. RXN66-484
   2,6,10,14-tetramethylpentadecanoate + CoA + ATP => 2,6,10,14-tetramethylpentadecanoyl-CoA + Diphosphate + AMP  (UNK_COMP)
   Genes: evm_model_KI545851_1_18 or evm_model_KI545851_1_301

419. ACYL-COA-HYDROLASE-RXN-CPD-14675/WATER//PRISTANATE/CO-A/PROTON.40.
   2,6,10,14-tetramethylpentadecanoyl-CoA + H2O => 2,6,10,14-tetramethylpentadecanoate + CoA + H+  (UNK_COMP)
   Genes: evm_model_KI545851_1_349

420. R-CHOH-R':NADP+ oxidoreductase (R03557)
   Ketone + NADPH + H+ <=> Secondary alcohol + NADP+  (UNK_COMP)
   Genes: evm_model_KI545851_1_431 or evm_model_KI545864_1_3

421. RXN-12448
   Secondary alcohol + NAD+ => Ketone + NADH + H+  (UNK_COMP)
   Genes: evm_model_KI545860_1_51 or evm_model_KI545855_1_17 or evm_model_KI545894_1_221 or evm_model_KI545862_1_452

422. [protein]-L-serine phosphatase (RXN-9920)
   Protein-Phosphoserines + H2O => [Protein]-L-serine + Orthophosphate  (UNK_COMP)
   Genes: evm_model_KI545884_1_340

423. _2.7.12.1-RXN
   ATP + [Protein]-L-serine => ADP + Protein-Phosphoserines + H+  (UNK_COMP)
   Genes: evm_model_KI545866_1_11 or evm_model_KI545873_1_295

424. Ubiquinol_Cytochrome_C_Reductase_RXN
   2 Ferricytochrome c + Ubiquinol => Ubiquinone-6 + 2 Ferrocytochrome c  (UNK_COMP)
   Genes: evm_model_KI545852_1_111 or evm_model_KI545851_1_528 or evm_model_KI545863_1_140 or evm_model_KI545862_1_41 or evm_model_KI545855_1_72 or evm_model_KI545895_1_48

425. Ubiquinol:ferricytochrome-c oxidoreductase (R02161)
   2 Ferricytochrome c + Ubiquinol <=> 2 H+ + 2 Ferrocytochrome c + Ubiquinone  (UNK_COMP)
   Genes: evm_model_KI545861_1_104

426. Ferrocytochrome-c:oxygen oxidoreductase (R00081)
   Oxygen + 4 H+ + 4 Ferrocytochrome c <=> 4 Ferricytochrome c + 2 H2O  (UNK_COMP)
   Genes: evm_model_KI545873_1_396 or evm_model_KI545869_1_1

427. Acyl-CoA:(acceptor) 2,3-oxidoreductase (R00392)
   Acyl-CoA + Electron-transferring flavoprotein <=> Reduced electron-transferring flavoprotein + 2,3-Dehydroacyl-CoA  (UNK_COMP)
   Genes: evm_model_KI545873_1_381 or evm_model_KI545857_1_134

428. Electron-transferring-flavoprotein:ubiquinone oxidoreductase (R04433)
   Reduced electron-transferring flavoprotein + Ubiquinone <=> Ubiquinol + Electron-transferring flavoprotein  (UNK_COMP)
   Genes: evm_model_KI545873_1_206

429. glutaryl-CoA:electron-transfer flavoprotein 2,3-oxidoreductase (R10074)
   Electron-transferring flavoprotein + Glutaryl-CoA <=> Reduced electron-transferring flavoprotein + Glutaconyl-1-CoA  (UNK_COMP)
   Genes: evm_model_KI545873_1_85

430. Protein-tyrosine-phosphate phosphohydrolase (R02585)
   Protein tyrosine phosphate + H2O <=> Orthophosphate + Protein tyrosine  (UNK_COMP)
   Genes: evm_model_KI545873_1_425 or evm_model_KI545851_1_292 or evm_model_KI545895_1_27 or evm_model_KI545894_1_39 or evm_model_KI545859_1_14 or evm_model_KI545868_1_41 or evm_model_KI545853_1_153 or evm_model_KI545859_1_85 or evm_model_KI545884_1_183 or evm_model_KI545860_1_99 or evm_model_KI545852_1_194 or evm_model_KI545895_1_121

431. ATP:[protein]-L-tyrosine O-phosphotransferase (receptor-type) (R02584)
   Protein tyrosine + ATP => ADP + Protein tyrosine phosphate  (UNK_COMP)
   Genes: evm_model_KI545862_1_79 or evm_model_KI545851_1_352 or evm_model_KI545865_1_46 or evm_model_KI545856_1_103 or evm_model_KI545894_1_45 or evm_model_KI545856_1_49 or evm_model_KI545865_1_83 or evm_model_KI545862_1_79 or evm_model_KI545857_1_167

432. [Pyruvate dehydrogenase (lipoamide)]-phosphate phosphohydrolase (R03450)
   [Pyruvate dehydrogenase (acetyl-transferring)] phosphate + H2O <=> Orthophosphate + [Pyruvate dehydrogenase (acetyl-transferring)]  (UNK_COMP)
   Genes: evm_model_KI545873_1_134

433. ATP:[pyruvate dehydrogenase (lipoamide)] phosphotransferase (R03449)
   [Pyruvate dehydrogenase (acetyl-transferring)] + ATP => ADP + [Pyruvate dehydrogenase (acetyl-transferring)] phosphate  (UNK_COMP)
   Genes: evm_model_KI545864_1_24